One subsystem of lane122s000601_bin.9.p (franciscozorrilla/soil_auxo), a genome-scale metabolic model of an organism or community that the file does not name: 57 reactions and 22 genes.
The model file names no subsystems; reactions are grouped by the subsystem or pathway that their identifiers have in BiGG, VMH, KEGG or MetaCyc, so a group may be only a fragment of its pathway.

1. 3GMP transport via diffusion (extracellular to cytoplasm)
   Guanosine 3 phosphate [extracellular space] <=> Guanosine 3 phosphate [cytosol]

2. Trans-4-Hydroxy-L-proline transport (transport mechanism unknown - evidence from biolog data)
   Trans 4 Hydroxy L proline [extracellular space] <=> Trans 4 Hydroxy L proline [cytosol]

3. 5 Methylthio D ribose transport inout via proton symport
   5-Methylthio-D-ribose [extracellular space] + H+ [extracellular space] => 5-Methylthio-D-ribose [cytosol] + H+ [cytosol]

4. Acetate reversible transport via proton symport
   Acetate [cytosol] + H+ [extracellular space] => Acetate [extracellular space] + H+ [cytosol]

5. Adenosine transport in via proton symport
   Adenosine [extracellular space] + H+ [extracellular space] => Adenosine [cytosol] + H+ [cytosol]

6. L-alanine transport via ABC system
   L-Alanine [extracellular space] + ATP [cytosol] + H2O [cytosol] => ADP [cytosol] + L-Alanine [cytosol] + H+ [cytosol] + Phosphate [cytosol]
   Genes: NODE_412_length_1302_cov_0_975510_1

7. L-arabinose transport via ABC system, EC 3.6.3.17
   L-Arabinose [extracellular space] + ATP [cytosol] + H2O [cytosol] => ADP [cytosol] + L-Arabinose [cytosol] + H+ [cytosol] + Phosphate [cytosol]
   Genes: NODE_29_length_5785_cov_1_314646_6

8. Calcium transport inout via proton antiporter
   Calcium [cytosol] + H+ [extracellular space] => Calcium [extracellular space] + H+ [cytosol]
   Genes: NODE_291_length_1924_cov_1_355171_2

9. Cellobiose transport (transport mechanism unknown - evidence from biolog data)
   Cellobiose [extracellular space] <=> Cellobiose [cytosol]

10. Cellobiose transport via ATP transporter
   ATP [cytosol] + Cellobiose [extracellular space] + H2O [cytosol] => ADP [cytosol] + Cellobiose [cytosol] + H+ [cytosol] + Phosphate [cytosol]
   Genes: NODE_163_length_2711_cov_2_531891_2 or (NODE_111_length_3253_cov_1_909950_2 and NODE_251_length_2108_cov_1_664205_2)

11. COAt
   Coenzyme A [extracellular space] <=> Coenzyme A [cytosol]

12. Major Facilitator(MFS) TCDB:2.A.1.14.6
   Chloride [extracellular space] <=> Chloride [cytosol]
   Genes: NODE_323_length_1800_cov_1_539756_1

13. Copper export via ATPase, EC 3.6.3.4
   ATP [cytosol] + Copper [cytosol] + H2O [cytosol] => ADP [cytosol] + Copper [extracellular space] + H+ [cytosol] + Phosphate [cytosol]
   Genes: NODE_273_length_2001_cov_2_016632_2

14. Dipeptide transport via ABC system  ala asp
   Ala L asp L [extracellular space] + ATP [cytosol] + H2O [cytosol] => ADP [cytosol] + Ala L asp L [cytosol] + H+ [cytosol] + Phosphate [cytosol]
   Genes: NODE_163_length_2711_cov_2_531891_1 and NODE_163_length_2711_cov_2_531891_2 and NODE_251_length_2108_cov_1_664205_2

15. Dipeptide transport via ABC system  gly glu
   ATP [cytosol] + Gly glu L [extracellular space] + H2O [cytosol] => ADP [cytosol] + Gly glu L [cytosol] + H+ [cytosol] + Phosphate [cytosol]
   Genes: NODE_163_length_2711_cov_2_531891_1 and NODE_163_length_2711_cov_2_531891_2 and NODE_251_length_2108_cov_1_664205_2

16. Dipeptide transport via ABC system  met ala
   ATP [cytosol] + H2O [cytosol] + Met L ala L C8H16N2O3S [extracellular space] => ADP [cytosol] + H+ [cytosol] + Met L ala L C8H16N2O3S [cytosol] + Phosphate [cytosol]
   Genes: NODE_163_length_2711_cov_2_531891_1 and NODE_163_length_2711_cov_2_531891_2 and NODE_251_length_2108_cov_1_664205_2

17. Dipeptide transport via ABC system  gly asp
   ATP [cytosol] + Gly asp L [extracellular space] + H2O [cytosol] => ADP [cytosol] + Gly asp L [cytosol] + H+ [cytosol] + Phosphate [cytosol]
   Genes: NODE_163_length_2711_cov_2_531891_1 and NODE_163_length_2711_cov_2_531891_2 and NODE_251_length_2108_cov_1_664205_2

18. Dipeptide transport via ABC system  gly pro L
   ATP [cytosol] + Gly pro L C7H12N2O3 [extracellular space] + H2O [cytosol] => ADP [cytosol] + Gly pro L C7H12N2O3 [cytosol] + H+ [cytosol] + Phosphate [cytosol]
   Genes: NODE_163_length_2711_cov_2_531891_1 and NODE_163_length_2711_cov_2_531891_2 and NODE_251_length_2108_cov_1_664205_2

19. Dipeptide transport via ABC system  cgly
   ATP [cytosol] + Cys Gly [extracellular space] + H2O [cytosol] => ADP [cytosol] + Cys Gly [cytosol] + H+ [cytosol] + Phosphate [cytosol]
   Genes: NODE_163_length_2711_cov_2_531891_1 and NODE_163_length_2711_cov_2_531891_2 and NODE_251_length_2108_cov_1_664205_2

20. Dipeptide transport via ABC system  ala glu
   Ala L glu L [extracellular space] + ATP [cytosol] + H2O [cytosol] => ADP [cytosol] + Ala L glu L [cytosol] + H+ [cytosol] + Phosphate [cytosol]
   Genes: NODE_163_length_2711_cov_2_531891_1 and NODE_163_length_2711_cov_2_531891_2 and NODE_251_length_2108_cov_1_664205_2

21. Dipeptide transport via ABC system  gly asn
   ATP [cytosol] + Gly asn L [extracellular space] + H2O [cytosol] => ADP [cytosol] + Gly asn L [cytosol] + H+ [cytosol] + Phosphate [cytosol]
   Genes: NODE_163_length_2711_cov_2_531891_1 and NODE_163_length_2711_cov_2_531891_2 and NODE_251_length_2108_cov_1_664205_2

22. S-methyl-5-thio-D-ribose 1-phosphate transport via diffusion
   5-Methylthio-5-deoxy-D-ribulose 1-phosphate [cytosol] => 5-Methylthio-5-deoxy-D-ribulose 1-phosphate [extracellular space]

23. DTMP transport inout via proton symport
   DTMP [extracellular space] + H+ [extracellular space] => DTMP [cytosol] + H+ [cytosol]

24. Iron (II) transport via ABC system
   ATP [cytosol] + Fe2+ [extracellular space] + H2O [cytosol] => ADP [cytosol] + Fe2+ [cytosol] + H+ [cytosol] + Phosphate [cytosol]
   Genes: NODE_3_length_10118_cov_1_879693_14

25. Ferric iron uptake, plasma membrane
   Iron (Fe3+) [extracellular space] <=> Iron (Fe3+) [cytosol]
   Genes: NODE_261_length_2067_cov_1_815578_2

26. Folate transport via proton simport
   Folate [extracellular space] + H+ [extracellular space] => Folate [cytosol] + H+ [cytosol]

27. GMP transport inout via proton symport
   GMP [extracellular space] + H+ [extracellular space] => GMP [cytosol] + H+ [cytosol]

28. H2s transport (diffusion)
   Hydrogen sulfide [cytosol] <=> Hydrogen sulfide [extracellular space]
   Genes: none (spontaneous)

29. L-isoleucine transport via ABC system
   ATP [cytosol] + H2O [cytosol] + L-Isoleucine [extracellular space] => ADP [cytosol] + H+ [cytosol] + L-Isoleucine [cytosol] + Phosphate [cytosol]
   Genes: NODE_412_length_1302_cov_0_975510_1

30. Myo-Inositol transport (transport mechanism unknown - evidence from biolog data)
   Myo-Inositol [extracellular space] <=> Myo-Inositol [cytosol]

31. Inositol transport in via ABC transport
   ATP [cytosol] + H2O [cytosol] + Myo-Inositol [extracellular space] => ADP [cytosol] + H+ [cytosol] + Myo-Inositol [cytosol] + Phosphate [cytosol]
   Genes: NODE_29_length_5785_cov_1_314646_5

32. L-leucine transport via ABC system
   ATP [cytosol] + H2O [cytosol] + L-Leucine [extracellular space] => ADP [cytosol] + H+ [cytosol] + L-Leucine [cytosol] + Phosphate [cytosol]
   Genes: NODE_412_length_1302_cov_0_975510_1

33. Magnesium transport in/out via permease (no H+)
   Magnesium [cytosol] <=> Magnesium [extracellular space]
   Genes: NODE_186_length_2503_cov_1_852432_1 or NODE_62_length_4036_cov_1_833544_3

34. Manganese transport via ABC system, EC 3.6.3.35
   ATP [cytosol] + H2O [cytosol] + Manganese [extracellular space] => ADP [cytosol] + H+ [cytosol] + Manganese [cytosol] + Phosphate [cytosol]
   Genes: NODE_39_length_5147_cov_1_781657_2

35. Nickel transport via ABC system, EC 3.6.3.24
   ATP [cytosol] + H2O [cytosol] + Nickel [extracellular space] => ADP [cytosol] + H+ [cytosol] + Nickel [cytosol] + Phosphate [cytosol]
   Genes: NODE_139_length_2962_cov_1_728250_5

36. Nitrate transport in via proton symport
   H+ [extracellular space] + Nitrate [extracellular space] => H+ [cytosol] + Nitrate [cytosol]
   Genes: NODE_209_length_2351_cov_1_747581_3

37. Phosphoenolpyruvate transport in via proton symport
   H+ [extracellular space] + Phosphoenolpyruvate [extracellular space] => H+ [cytosol] + Phosphoenolpyruvate [cytosol]

38. Galactitol transport via PEP:Pyr PTS
   Galactitol [extracellular space] + Phosphoenolpyruvate [cytosol] => Galactitol 1-phosphate [cytosol] + Pyruvate [cytosol]

39. Galactose transport via PTS
   D-Galactose [extracellular space] + Phosphoenolpyruvate [cytosol] <=> D-Galactose 6-phosphate [cytosol] + Pyruvate [cytosol]

40. Phosphate transport via ABC system, EC 3.6.3.27
   ATP [cytosol] + H2O [cytosol] + Phosphate [extracellular space] => ADP [cytosol] + H+ [cytosol] + 2 Phosphate [cytosol]
   Genes: NODE_13_length_6980_cov_1_210633_9

41. Phosphate transport in/out via three Na+ symporter
   3 Sodium [extracellular space] + Phosphate [extracellular space] => 3 Sodium [cytosol] + Phosphate [cytosol]

42. Propanoyl phosphate transport (transport mechanism unknown - evidence from biolog data)
   Propanoyl phosphate [extracellular space] <=> Propanoyl phosphate [cytosol]

43. Riboflavin transport in via proton symport
   H+ [extracellular space] + Riboflavin C17H20N4O6 [extracellular space] => H+ [cytosol] + Riboflavin C17H20N4O6 [cytosol]

44. L-Rhamnose transport (transport mechanism unknown - evidence from biolog data)
   L-Rhamnose [extracellular space] <=> L-Rhamnose [cytosol]

45. L-rhamnose transport (ATP-dependent)
   ATP [cytosol] + H2O [cytosol] + L-Rhamnose [extracellular space] => ADP [cytosol] + H+ [cytosol] + Phosphate [cytosol] + L-Rhamnose [cytosol]
   Genes: NODE_111_length_3253_cov_1_909950_2 and NODE_163_length_2711_cov_2_531891_1

46. SKMt2
   H+ [extracellular space] + Shikimate [extracellular space] => H+ [cytosol] + Shikimate [cytosol]

47. Sulfur diffusion
   Sulfur [extracellular space] <=> Sulfur [cytosol]
   Genes: none (spontaneous)

48. Thymine transport inout via proton symport
   H+ [extracellular space] + Thymine [extracellular space] => H+ [cytosol] + Thymine [cytosol]

49. L-valine transport via ABC system
   ATP [cytosol] + H2O [cytosol] + L-Valine [extracellular space] => ADP [cytosol] + H+ [cytosol] + Phosphate [cytosol] + L-Valine [cytosol]
   Genes: NODE_412_length_1302_cov_0_975510_1

50. D-xylose transport via ABC system
   ATP [cytosol] + H2O [cytosol] + D-Xylose [extracellular space] => ADP [cytosol] + H+ [cytosol] + Phosphate [cytosol] + D-Xylose [cytosol]
   Genes: NODE_251_length_2108_cov_1_664205_2 or NODE_27_length_5954_cov_2_176961_2 or (NODE_111_length_3253_cov_1_909950_2 and NODE_163_length_2711_cov_2_531891_1)

51. L-methionine transport via ABC system
   ATP [cytosol] + H2O [cytosol] + L-Methionine [extracellular space] => ADP [cytosol] + H+ [cytosol] + L-Methionine [cytosol] + Phosphate [cytosol]

52. Acetoin transport via ABC system
   R Acetoin [extracellular space] + ATP [cytosol] + H2O [cytosol] => R Acetoin [cytosol] + ADP [cytosol] + H+ [cytosol] + Phosphate [cytosol]
   Genes: NODE_139_length_2962_cov_1_728250_5 and NODE_393_length_1510_cov_2_109560_1

53. Acetoin efflux  via ABC system
   R Acetoin [cytosol] + ATP [cytosol] + H2O [cytosol] => R Acetoin [extracellular space] + ADP [cytosol] + H+ [cytosol] + Phosphate [cytosol]
   Genes: NODE_139_length_2962_cov_1_728250_5 and NODE_393_length_1510_cov_2_109560_1

54. Citrate transport in via Co complex
   Citrate [extracellular space] + Co2+ [extracellular space] + H+ [extracellular space] => Citrate [cytosol] + Co2+ [cytosol] + H+ [cytosol]

55. Citrate transport out via proton antiport
   Citrate [cytosol] + H+ [extracellular space] => Citrate [extracellular space] + H+ [cytosol]

56. Zinc transport out via antiport
   H+ [extracellular space] + Potassium [extracellular space] + Zinc [cytosol] => H+ [cytosol] + Potassium [cytosol] + Zinc [extracellular space]

57. Zinc transport via ABC system, EC 3.6.3.5
   ATP [cytosol] + H2O [cytosol] + Zinc [extracellular space] => ADP [cytosol] + H+ [cytosol] + Phosphate [cytosol] + Zinc [cytosol]
   Genes: NODE_39_length_5147_cov_1_781657_1 or NODE_39_length_5147_cov_1_781657_2 or (NODE_152_length_2784_cov_1_704839_1 and NODE_39_length_5147_cov_1_781657_2)

Subsystem: Transport